Exchange/demand reaction in Lactobacillus salivarius salivarius UCC118
Subsystem of AGORA 1.03 Lactobacillus salivarius salivarius UCC118, a genome-scale metabolic model of Lactobacillus salivarius salivarius UCC118. It holds 130 reactions and 116 genes.

1. Demand for ATP, Cytosolic
   ATP + H2O => ADP + H+ + phosphate  (cytosol)

2. DNA replication
   => DNA replication  (cytosol)
   Genes: (362948.14.peg.1014 and 362948.14.peg.1015 and 362948.14.peg.1297 and 362948.14.peg.1302 and 362948.14.peg.1423 and 362948.14.peg.1424 and 362948.14.peg.1823 and 362948.14.peg.1890 and 362948.14.peg.569 and 362948.14.peg.646 and 362948.14.peg.692 and 362948.14.peg.706 and 362948.14.peg.72 and 362948.14.peg.73 and 362948.14.peg.76 and 362948.14.peg.761 and 362948.14.peg.77 and 362948.14.peg.79 and 362948.14.peg.799 and 362948.14.peg.946 and 362948.14.peg.947 and 362948.14.peg.987) or (362948.14.peg.1014 and 362948.14.peg.1015 and 362948.14.peg.1297 and 362948.14.peg.1302 and 362948.14.peg.1423 and 362948.14.peg.1424 and 362948.14.peg.1823 and 362948.14.peg.1890 and 362948.14.peg.569 and 362948.14.peg.692 and 362948.14.peg.706 and 362948.14.peg.72 and 362948.14.peg.73 and 362948.14.peg.76 and 362948.14.peg.761 and 362948.14.peg.77 and 362948.14.peg.79 and 362948.14.peg.799 and 362948.14.peg.940 and 362948.14.peg.946 and 362948.14.peg.947 and 362948.14.peg.987) or (362948.14.peg.1014 and 362948.14.peg.1015 and 362948.14.peg.1297 and 362948.14.peg.1302 and 362948.14.peg.1423 and 362948.14.peg.1424 and 362948.14.peg.1823 and 362948.14.peg.569 and 362948.14.peg.646 and 362948.14.peg.692 and 362948.14.peg.706 and 362948.14.peg.72 and 362948.14.peg.73 and 362948.14.peg.76 and 362948.14.peg.761 and 362948.14.peg.77 and 362948.14.peg.79 and 362948.14.peg.799 and 362948.14.peg.946 and 362948.14.peg.947 and 362948.14.peg.960 and 362948.14.peg.987) or (362948.14.peg.1014 and 362948.14.peg.1015 and 362948.14.peg.1297 and 362948.14.peg.1302 and 362948.14.peg.1423 and 362948.14.peg.1424 and 362948.14.peg.1823 and 362948.14.peg.569 and 362948.14.peg.692 and 362948.14.peg.706 and 362948.14.peg.72 and 362948.14.peg.73 and 362948.14.peg.76 and 362948.14.peg.761 and 362948.14.peg.77 and 362948.14.peg.79 and 362948.14.peg.799 and 362948.14.peg.940 and 362948.14.peg.946 and 362948.14.peg.947 and 362948.14.peg.960 and 362948.14.peg.987)

3. Protein biosynthesis
   => Protein biosynthesis  (cytosol)
   Genes: (362948.14.peg.1029 and 362948.14.peg.1031 and 362948.14.peg.1115 and 362948.14.peg.1145 and 362948.14.peg.1150 and 362948.14.peg.1183 and 362948.14.peg.1311 and 362948.14.peg.1312 and 362948.14.peg.1313 and 362948.14.peg.1317 and 362948.14.peg.1321 and 362948.14.peg.1322 and 362948.14.peg.1419 and 362948.14.peg.1420 and 362948.14.peg.1421 and 362948.14.peg.1426 and 362948.14.peg.1432 and 362948.14.peg.1443 and 362948.14.peg.1485 and 362948.14.peg.1486 and 362948.14.peg.1491 and 362948.14.peg.1493 and 362948.14.peg.1494 and 362948.14.peg.1495 and 362948.14.peg.1499 and 362948.14.peg.1500 and 362948.14.peg.1501 and 362948.14.peg.1502 and 362948.14.peg.1503 and 362948.14.peg.1504 and 362948.14.peg.1505 and 362948.14.peg.1506 and 362948.14.peg.1507 and 362948.14.peg.1508 and 362948.14.peg.1509 and 362948.14.peg.1510 and 362948.14.peg.1511 and 362948.14.peg.1512 and 362948.14.peg.1513 and 362948.14.peg.1514 and 362948.14.peg.1515 and 362948.14.peg.1516 and 362948.14.peg.1517 and 362948.14.peg.1518 and 362948.14.peg.1519 and 362948.14.peg.1824 and 362948.14.peg.1836 and 362948.14.peg.2066 and 362948.14.peg.266 and 362948.14.peg.277 and 362948.14.peg.278 and 362948.14.peg.302 and 362948.14.peg.310 and 362948.14.peg.423 and 362948.14.peg.518 and 362948.14.peg.570 and 362948.14.peg.572 and 362948.14.peg.573 and 362948.14.peg.585 and 362948.14.peg.589 and 362948.14.peg.626 and 362948.14.peg.645 and 362948.14.peg.693 and 362948.14.peg.699 and 362948.14.peg.710 and 362948.14.peg.716 and 362948.14.peg.717 and 362948.14.peg.718 and 362948.14.peg.757 and 362948.14.peg.769 and 362948.14.peg.779 and 362948.14.peg.78 and 362948.14.peg.80 and 362948.14.peg.887 and 362948.14.peg.888 and 362948.14.peg.927 and 362948.14.peg.928 and 362948.14.peg.988 and 362948.14.peg.989) or (362948.14.peg.1029 and 362948.14.peg.1031 and 362948.14.peg.1115 and 362948.14.peg.1145 and 362948.14.peg.1150 and 362948.14.peg.1183 and 362948.14.peg.1311 and 362948.14.peg.1312 and 362948.14.peg.1313 and 362948.14.peg.1317 and 362948.14.peg.1321 and 362948.14.peg.1322 and 362948.14.peg.1419 and 362948.14.peg.1420 and 362948.14.peg.1421 and 362948.14.peg.1426 and 362948.14.peg.1432 and 362948.14.peg.1443 and 362948.14.peg.1485 and 362948.14.peg.1486 and 362948.14.peg.1491 and 362948.14.peg.1493 and 362948.14.peg.1494 and 362948.14.peg.1495 and 362948.14.peg.1499 and 362948.14.peg.1500 and 362948.14.peg.1501 and 362948.14.peg.1502 and 362948.14.peg.1503 and 362948.14.peg.1504 and 362948.14.peg.1505 and 362948.14.peg.1506 and 362948.14.peg.1507 and 362948.14.peg.1508 and 362948.14.peg.1509 and 362948.14.peg.1510 and 362948.14.peg.1511 and 362948.14.peg.1512 and 362948.14.peg.1513 and 362948.14.peg.1514 and 362948.14.peg.1515 and 362948.14.peg.1516 and 362948.14.peg.1517 and 362948.14.peg.1518 and 362948.14.peg.1519 and 362948.14.peg.1824 and 362948.14.peg.1836 and 362948.14.peg.266 and 362948.14.peg.277 and 362948.14.peg.278 and 362948.14.peg.302 and 362948.14.peg.310 and 362948.14.peg.423 and 362948.14.peg.518 and 362948.14.peg.570 and 362948.14.peg.572 and 362948.14.peg.573 and 362948.14.peg.585 and 362948.14.peg.589 and 362948.14.peg.645 and 362948.14.peg.693 and 362948.14.peg.699 and 362948.14.peg.710 and 362948.14.peg.716 and 362948.14.peg.717 and 362948.14.peg.718 and 362948.14.peg.757 and 362948.14.peg.769 and 362948.14.peg.779 and 362948.14.peg.78 and 362948.14.peg.80 and 362948.14.peg.887 and 362948.14.peg.888 and 362948.14.peg.927 and 362948.14.peg.928 and 362948.14.peg.988 and 362948.14.peg.989)

4. RNA transcription
   => RNA transcription  (cytosol)
   Genes: (362948.14.peg.110 and 362948.14.peg.111 and 362948.14.peg.1210 and 362948.14.peg.1492 and 362948.14.peg.1835 and 362948.14.peg.274 and 362948.14.peg.275 and 362948.14.peg.5 and 362948.14.peg.648 and 362948.14.peg.705 and 362948.14.peg.713 and 362948.14.peg.785) or (362948.14.peg.110 and 362948.14.peg.111 and 362948.14.peg.1210 and 362948.14.peg.1492 and 362948.14.peg.1835 and 362948.14.peg.274 and 362948.14.peg.275 and 362948.14.peg.648 and 362948.14.peg.705 and 362948.14.peg.713 and 362948.14.peg.785 and 362948.14.peg.986)

Boundary reactions, cytosol, leaves the system: Hydroquinone.

Boundary reactions, cytosol, both ways: 4,5-dihydroxy-2,3-pentanedione; Produced biomass.

Boundary reactions, extracellular space, both ways: (S)-propane-1,2-diol; 4-Aminobutanoate; 4-hydroxybenzoate; chenodeoxycholate; acetate; acetaldehyde; N-acetylneuraminate; 2-Oxoglutarate; D-alanine; L-alanine; L-alanyl-L-aspartate; L-alanyl-L-glutamine; L-alanyl-L-glutamate; L-alanylglycine; L-alanyl-L-histidine; L-alanyl-L-leucine; L-alanyl-L-threonine; Arbutin; L-argininium(1+); L-asparagine; L-aspartate(1-); Biotin; calcium(2+); Cadmium; L-cysteinylglycine; Cholate; Chloride; carbon dioxide; Co2+; Cu2+; L-cysteine; glycochenodeoxycholate; ethanol; Fe2+; Fe3+; Formate; D-Fructose; D-Galactose; galactitol; glycocholate; D-glucose; L-glutamine; L-glutamate(1-); Glycine; Glycyl-L-asparagine; Glycyl-L-aspartate; glycine betaine; Glycerol; Glycerol 3-phosphate; Gly-Cys; Glycyl-L-glutamine; Glycyl-L-glutamate; Glycylleucine; Glycyl-L-methionine; Glycylphenylalanine; Glycylproline; Glycyl-L-tyrosine; proton; Hydrogen; Water; Hydrogen sulfide; Hg2+; L-histidine; Hypoxanthine; L-isoleucine; indole-3-acetate; potassium; Kestose (2 fru, 1 glc inulin-type fructo-oligosaccharide); Kestopentaose (4 fru, 1 glc inulin-type fructo-oligosaccharide); Kestotetraose (3 fru, 1 glc inulin-type fructo-oligosaccharide); (R)-lactate; (S)-lactate; Lactose; L-leucine; L-lysinium(1+); (S)-malate(2-); Maltose; D-Mannose; mannotriose (beta-1,4); Melibiose; D-Methionine; L-methionine; L-methionyl-L-alanine; L-methionine-R-sulfoxide; L-Methionine Sulfoxide; magnesium; Mn2+; D-Mannitol; Sodium; Nicotinate; Ammonium; O2; Lead; L-phenylalanine; hydrogenphosphate; (R)-Pantothenate; L-proline; Putrescine; Pyridoxal; Raffinose; Riboflavin; L-Rhamnose; Salicin; D-glucitol; D-serine; L-serine; sulfate; Spermidine; Stachyose; Succinate; Sucrose; Taurine; taurocholate; taurochenodeoxycholate; L-threonine; Trehalose; L-tryptophan; L-tyrosine; uracil; Urea; L-valine; Xanthine; Zinc.